Path2Models BMID000000140421: Taurine and hypotaurine metabolism
Organism: Acidithiobacillus ferrooxidans (strain ATCC 53993)
3 reactions and 5 genes.
The model assigns no subsystems; reactions are grouped by the KEGG pathway of their KEGG reaction, so a group may be only a fragment of its pathway. Arrows are two-way because the pipeline did not curate directions.

- H2O + NAD(+) + L-glutamate <-> H(+) + NADH(2-) + NH4(+) + 2-oxoglutarate in the intracellular. L-glutamate:NAD+ oxidoreductase (deaminating) (EC 1.4.1.2, 1.4.1.3, 1.4.1.4), encoded by Lferr_0877 or Lferr_0878 or Lferr_1687. KEGG R00243.
- acetyl phosphate(2-) + ADP <-> acetate + ATP in the intracellular. ATP:acetate phosphotransferase (EC 2.7.2.1, 2.7.2.15), encoded by MetaCyc_GHE0_1720_MONOMER. KEGG R00315.
- CoA + acetyl phosphate(2-) <-> acetyl-CoA(4-) + phosphate in the intracellular. acetyl-CoA:phosphate acetyltransferase (EC 2.3.1.8), encoded by MetaCyc_GHE0_1508_MONOMER. KEGG R00230.

Genes: Lferr_0877, Lferr_0878, Lferr_1687, MetaCyc_GHE0_1720_MONOMER, MetaCyc_GHE0_1508_MONOMER